L-tyrosine biosynthesis II in an organism or community that the file does not name
Subsystem of bsubtilis (hollowjellyfish0405/GEM-Analysis-gapseq-AlphaGEM-Zebrafish), a genome-scale metabolic model of an organism or community that the file does not name. It holds 3 reactions and 6 genes.

1. Chorismate pyruvatemutase (rxn01256_c0), EC 5.4.99.5
   Chorismate => Prephenate  (cytosol)
   Genes: sp_P45744_P45744
   KEGG R01715; MetaNetX MNXR96708

2. L-arogenate:2-oxoglutarate aminotransferase (rxn01270_c0), EC 2.6.1.57
   Oxaloacetate + Pretyrosine <=> L-Aspartate + Prephenate  (cytosol)
   Genes: sp_O31665_O31665 or sp_P16524_P16524 or sp_P39643_P39643 or sp_P53001_P53001 or sp_Q795M6_Q795M6
   KEGG R01731; MetaNetX MNXR107146

3. L-arogenate:2-oxoglutarate aminotransferase (rxn05036_c0), EC 2.6.1.79
   2-Oxoglutarate + Pretyrosine <=> L-Glutamate + Prephenate  (cytosol)
   Genes: sp_P16524_P16524 or sp_P53001_P53001 or sp_Q795M6_Q795M6
   KEGG R07276; MetaNetX MNXR110959

Genes: sp_P45744_P45744, sp_O31665_O31665, sp_P16524_P16524, sp_P39643_P39643, sp_P53001_P53001, sp_Q795M6_Q795M6